1120926.3 (emmamglass/ProbioticsAndWomensHealth): Ether lipid metabolism
Organism: Acinetobacter gerneri DSM 14967 = CIP 107464 = MTCC 9824
3 reactions and 6 genes.
The model file names no subsystems; reactions are grouped by the subsystem or pathway that their identifiers have in BiGG, VMH, KEGG or MetaCyc, so a group may be only a fragment of its pathway.
The model names genes by KEGG entries, such as achi:CDG60_08390. These are probably homologs, not this organism's own genes.

- 1-Radyl-2-acyl-sn-glycero-3-phosphocholine + H2O <=> 1-Alkyl-sn-glycero-3-phosphocholine + Carboxylic acid + H+ in the cytosol. Plasmanylcholine 2-acylhydrolase (EC 3.1.1.4), encoded by achi:CDG60_08390 or bmj:BMULJ_05653 or marj:MARI_12610.
- Plasmenylethanolamine + H2O <=> 1-Alkenylglycerophosphoethanolamine + Carboxylic acid + H+ in the cytosol. Plasmenylethanolamine 2-acylhydrolase (EC 3.1.1.4), encoded by achi:CDG60_08390 or bmj:BMULJ_05653 or marj:MARI_12610.
- H2O + Plasmenylethanolamine <=> 1-Alkenyl-2-acylglycerol + H+ + Phosphoethanolamine in the cytosol. Plasmenylethanolamine ethanolamine phosphohydrolase (EC 3.1.4.3), encoded by awu:BEN71_01855 or aber:BSR55_08160 or ads:FPL17_14015.

Genes: achi:CDG60_08390, bmj:BMULJ_05653, marj:MARI_12610, awu:BEN71_01855, aber:BSR55_08160, ads:FPL17_14015